L-histidine biosynthesis in an organism or community that the file does not name
Subsystem of output_orthofinder_from_HS (PaulineGHG/aucomana), a genome-scale metabolic model of an organism or community that the file does not name. It holds 10 reactions and 8 genes.

reaction | equation | compartment | EC | gene rule | PMID
ATP phosphoribosyltransferase | 1-(5-phospho-β-D-ribosyl)-ATP + diphosphate ⇌ ATP + 5-phospho-α-D-ribose 1-diphosphate | cytosol | - | c2546 | -
histidinol-phosphate aminotransferase | L-histidinol phosphate + 2-oxoglutarate ⇌ 3-(imidazol-4-yl)-2-oxopropyl phosphate + L-glutamate | cytosol | - | c2548 | -
histidinol-phosphatase/imidazoleglycerol- phosphate dehydratase | L-histidinol phosphate + H2O → histidinol + phosphate | cytosol | - | c2549 | -
histidinol dehydrogenase | histidinol + NAD+ ⇌ H+ + histidinal + NADH | cytosol | - | c2547 | -
histidinol dehydrogenase | histidinal + H2O + NAD+ → 2 H+ + L-histidine + NADH | cytosol | - | c2547 | -
phosphoribosyl-AMP cyclohydrolase/phosphoribosyl-ATP pyrophosphatase | 1-(5-phospho-β-D-ribosyl)-ATP + H2O → 1-(5-phospho-β-D-ribosyl)-AMP + diphosphate + H+ | cytosol | - | c2553 | -
phosphoribosyl-AMP cyclohydrolase/phosphoribosyl-ATP pyrophosphatase | 1-(5-phospho-β-D-ribosyl)-AMP + H2O → 1-(5-phospho-β-D-ribosyl)-5-[(5-phosphoribosylamino)methylideneamino]imidazole-4-carboxamide | cytosol | - | c2553 | -
phosphoribosylformimino-5-aminoimidazole carboxamide ribotide isomerase | 1-(5-phospho-β-D-ribosyl)-5-[(5-phosphoribosylamino)methylideneamino]imidazole-4-carboxamide → phosphoribulosylformimino-AICAR-phosphate | cytosol | - | c2551 | -
imidazole glycerol phosphate synthase, glutamine amidotransferase | phosphoribulosylformimino-AICAR-phosphate + L-glutamine → H+ + L-glutamate + D-erythro-1-(imidazol-4-yl)-glycerol 3-phosphate + 5-amino-1-(5-phospho-D-ribosyl)imidazole-4-carboxamide | cytosol | - | (c2552) or (c2550) | -
histidinol-phosphatase/imidazoleglycerol- phosphate dehydratase | D-erythro-1-(imidazol-4-yl)-glycerol 3-phosphate → H2O + 3-(imidazol-4-yl)-2-oxopropyl phosphate | cytosol | - | c2549 | -